Anaplerotic Reactions in an organism or community that the file does not name
Subsystem of B_uniformis (behzadk/ParaGEM), a genome-scale metabolic model of an organism or community that the file does not name. It holds 4 reactions and 4 genes.
The model file names no subsystems; reactions are grouped by the subsystem or pathway that their identifiers have in BiGG, VMH, KEGG or MetaCyc, so a group may be only a fragment of its pathway.

1. Malic enzyme (NADP) (ME2), EC 1.1.1.40
   L-Malate + NADP+ => CO2 + NADPH + Pyruvate  (cytosol)
   Genes: EDO54585_1

2. Inorganic diphosphatase (PPA), EC 3.6.1.1
   H2O + Diphosphate => H+ + 2 Phosphate  (cytosol)
   Genes: EDO52155_1 or EDO52866_1

3. Inorganic triphosphatase (PPA2), EC 3.6.1.25
   H2O + Inorganic triphosphate => H+ + Phosphate + Diphosphate  (cytosol)
   Genes: EDO52866_1

4. Phosphoenolpyruvate carboxykinase (PPCK), EC 4.1.1.49
   ATP + Oxaloacetate => ADP + CO2 + Phosphoenolpyruvate  (cytosol)
   Genes: EDO52420_1

Genes: EDO54585_1, EDO52155_1, EDO52866_1, EDO52420_1